One subsystem of Path2Models BMID000000142756, a genome-scale metabolic model of Streptococcus suis D9: 29 reactions and 24 genes.
The model assigns no subsystems; reactions are grouped by the KEGG pathway of their KEGG reaction, so a group may be only a fragment of its pathway. Arrows are two-way because the pipeline did not curate directions.

1. alpha-D-Glucose 1-phosphate 1,6-phosphomutase, EC 5.4.2.10, 5.4.2.2, 5.4.2.5, 5.4.2.6, 5.4.2.8
   alpha-D-glucose 6-phosphate(2-) <-> alpha-D-glucose 1-phosphate(2-)  (intracellular)
   Genes: SSUD9_0860
   KEGG R00959

2. UTP:alpha-D-glucose-1-phosphate uridylyltransferase, EC 2.7.7.9
   H(+) + diphosphate(3-) + UDP-D-glucose(2-) <-> H(+) + UTP (3-) + alpha-D-glucose 1-phosphate(2-)  (intracellular)
   Genes: SSUD9_2062
   KEGG R00289

3. UDP-glucose:alpha-D-galactose-1-phosphate uridylyltransferase, EC 2.7.7.12
   alpha-D-galactose 1-phosphate(2-) + UDP-D-glucose(2-) <-> alpha-D-glucose 1-phosphate(2-) + UDP-alpha-D-galactose  (intracellular)
   Genes: SSUD9_0381
   KEGG R00955

4. UDP-glucose 4-epimerase, EC 5.1.3.2
   UDP-D-glucose(2-) <-> UDP-alpha-D-galactose  (intracellular)
   Genes: SSUD9_1447
   KEGG R00291

5. UTP:alpha-D-galactose-1-phosphate uridylyltransferase, EC 2.7.7.10
   H(+) + diphosphate(3-) + UDP-alpha-D-galactose <-> H(+) + UTP (3-) + alpha-D-galactose 1-phosphate(2-)  (intracellular)
   Genes: SSUD9_0381
   KEGG R00502

6. ATP:D-galactose 1-phosphotransferase, EC 2.7.1.6
   H(+) + alpha-D-galactose 1-phosphate(2-) + ADP <-> ATP + D-galactopyranose  (intracellular)
   Genes: SSUD9_0382
   KEGG R01092

7. R03634, EC 3.2.1.22
   raffinose + D-galactopyranose <-> stachyose + H2O  (intracellular)
   Genes: SSUD9_0177 or SSUD9_1551
   KEGG R03634, R06152

8. Stachyose fructohydrolase, EC 3.2.1.26
   stachyose + H2O <-> beta-D-fructofuranose + manninotriose  (intracellular)
   Genes: SSUD9_0656 or SSUD9_1826
   KEGG R03635, R06101

9. R05549, EC 3.2.1.22
   melibiose + D-galactopyranose <-> manninotriose + H2O  (intracellular)
   Genes: SSUD9_0177 or SSUD9_1551
   KEGG R05549, R06096

10. Raffinose fructohydrolase, EC 3.2.1.26
   H2O + raffinose <-> melibiose + beta-D-fructofuranose  (intracellular)
   Genes: SSUD9_0656 or SSUD9_1826
   KEGG R02410, R06100

11. melibiose galactohydrolase, EC 3.2.1.20, 3.2.1.22
   melibiose + H2O <-> D-glucopyranose + D-galactopyranose  (intracellular)
   Genes: SSUD9_0177 or SSUD9_1551
   KEGG R01101, R06091

12. Raffinose galactohydrolase, EC 3.2.1.22
   H2O + raffinose <-> sucrose + D-galactopyranose  (intracellular)
   Genes: SSUD9_0177 or SSUD9_1551
   KEGG R01103, R06070

13. Galactosylglycerol galactohydrolase, EC 3.2.1.22
   H2O + 3-beta-D-galactosyl-sn-glycerol <-> alditol + D-galactopyranose  (intracellular)
   Genes: SSUD9_0177 or SSUD9_1551
   KEGG R01104

14. Epimelibiose galactohydrolase, EC 3.2.1.22
   H2O + Epimelibiose <-> D-mannopyranose + D-galactopyranose  (intracellular)
   Genes: SSUD9_0177 or SSUD9_1551
   KEGG R01329, R06142

15. Melibiitol galactohydrolase, EC 3.2.1.22
   H2O + 1-O-β-D-glucopyranosyl-D-mannitol <-> D-glucitol + D-galactopyranose  (intracellular)
   Genes: SSUD9_0177 or SSUD9_1551
   KEGG R02926

16. 3-O-alpha-D-Galactosyl-1D-myo-inositol galactohydrolase, EC 3.2.1.22
   H2O + alpha-D-galactosyl-(1->3)-1D-myo-inositol <-> myo-inositol + D-galactopyranose  (intracellular)
   Genes: SSUD9_0177 or SSUD9_1551
   KEGG R01194, R06093

17. Galactan galactohydrolase, EC 3.2.1.23
   H2O + galactan <-> galactan + D-galactopyranose  (intracellular)
   Genes: SSUD9_0468
   KEGG R01105, R06202

18. UTP:D-Tagatose 6-phosphate 1-phosphotransferase, EC 2.7.1.11
   2 H(+) + D-tagatose 1,6-bisphosphate + UDP <-> UTP (3-) + D-tagatofuranose 6-phosphate(2-)  (intracellular)
   Genes: SSUD9_1430 or SSUD9_1219
   KEGG R03238

19. ATP:D-tagatose-6-phosphate 1-phosphotransferase, EC 2.7.1.11, 2.7.1.144, 2.7.1.145, 2.7.1.56
   H(+) + D-tagatose 1,6-bisphosphate + ADP <-> ATP + D-tagatofuranose 6-phosphate(2-)  (intracellular)
   Genes: SSUD9_1219 or SSUD9_1430
   KEGG R03236

20. CTP:D-Tagatose 6-phosphate 1-phosphotransferase, EC 2.7.1.11
   2 H(+) + D-tagatose 1,6-bisphosphate + CDP <-> CTP(3-) + D-tagatofuranose 6-phosphate(2-)  (intracellular)
   Genes: SSUD9_1430 or SSUD9_1219
   KEGG R03237

21. ITP:D-Tagatose 6-phosphate 1-phosphotransferase, EC 2.7.1.11
   2 H(+) + D-tagatose 1,6-bisphosphate + IDP <-> ITP(3-) + D-tagatofuranose 6-phosphate(2-)  (intracellular)
   Genes: SSUD9_1430 or SSUD9_1219
   KEGG R03239

22. D-Galactose 6-phosphate ketol-isomerase, EC 5.3.1.26
   D-tagatofuranose 6-phosphate(2-) <-> D-galactose 6-phosphate  (intracellular)
   Genes: SSUD9_1220 or SSUD9_1221
   KEGG R03240

23. Lactose 6-phosphate 6-phosphogalactohydrolase, EC 3.2.1.85
   H2O + lactose 6-phosphate <-> beta-D-glucose + D-galactose 6-phosphate  (intracellular)
   Genes: SSUD9_1214
   KEGG R03256, R06110

24. ATP:alpha-D-glucose 6-phosphotransferase, EC 2.7.1.1, 2.7.1.2
   H(+) + alpha-D-glucose 6-phosphate(2-) + ADP <-> ATP + alpha-D-glucose  (intracellular)
   Genes: SSUD9_0980
   KEGG R01786

25. alpha-D-Glucose 6-phosphate phosphohydrolase, EC 3.1.3.9
   H2O + alpha-D-glucose 6-phosphate(2-) <-> phosphate + alpha-D-glucose  (intracellular)
   Genes: SSUD9_0980
   KEGG R01788

26. D-tagatose 1,6-bisphosphate D-glyceraldehyde-3-phosphate-lyase (glycerone-phosphate-forming), EC 4.1.2.40
   D-tagatose 1,6-bisphosphate <-> D-glyceraldehyde 3-phosphate + glycerone phosphate  (intracellular)
   Genes: SSUD9_1218 or SSUD9_1415
   KEGG R01069

27. Protein-N(pai)-phosphohistidine:sugar N(pai)-phosphotransferase, EC 2.7.1.69
   2 H(+) + lactose 6-phosphate + Protein histidine <-> lactose + Protein N(pi)-phospho-L-histidine  (intracellular)
   Genes: SSUD9_1215 or SSUD9_1216
   KEGG R04393, R06237

28. Protein-N(pai)-phosphohistidine:N-Acetyl-D-galactosamine N(pai)-phosphotransferase, EC 2.7.1.69
   2 H(+) + Protein histidine + N-acetyl-D-galactosamine 6-phosphate <-> N-acetyl-D-galactosamine + Protein N(pi)-phospho-L-histidine  (intracellular)
   Genes: SSUD9_1373 or SSUD9_1374 or SSUD9_1375 or SSUD9_1377
   KEGG R08366

29. Protein-N(pai)-phosphohistidine:D-Galactosamine N(pai)-phosphotransferase, EC 2.7.1.69
   2 H(+) + D-galactosamine 6-phosphate + Protein histidine <-> Protein N(pi)-phospho-L-histidine + D-Chondrosamine  (intracellular)
   Genes: SSUD9_1377
   KEGG R08367

Subsystem: Galactose metabolism